Cardiolipin Biosynthesis CL(18:2(9Z,12Z)/16:0/22:5(7Z,10Z,13Z,16Z,19Z)/20:5(5Z,8Z,11Z,14Z,17Z)) (SMP0656849)

Organism: Rattus norvegicus
Category: Metabolite Pathway / Metabolic

Description
Cardiolipin (CL) is an important component of the inner mitochondrial membrane where it constitutes about 20% of the total lipid composition. It is essential for the optimal function of numerous enzymes that are involved in mitochondrial energy metabolism (Wikipedia). Cardiolipin biosynthesis occurs mainly in the mitochondria, but there also exists an alternative synthesis route for CDP-diacylglycerol that takes place in the endoplasmic reticulum. This second route may supplement this pathway. All membrane-localized enzymes are coloured dark green in the image. First, dihydroxyacetone phosphate (or glycerone phosphate) from glycolysis is used by the cytosolic enzyme glycerol-3-phosphate dehydrogenase [NAD(+)] to synthesize sn-glycerol 3-phosphate. Second, the mitochondrial outer membrane enzyme glycerol-3-phosphate acyltransferase esterifies an acyl-group to the sn-1 position of sn-glycerol 3-phosphate to form 1-acyl-sn-glycerol 3-phosphate (lysophosphatidic acid or LPA). Third, the enzyme 1-acyl-sn-glycerol-3-phosphate acyltransferase converts LPA into phosphatidic acid (PA or 1,2-diacyl-sn-glycerol 3-phosphate) by esterifying an acyl-group to the sn-2 position of the glycerol backbone. PA is then transferred to the inner mitochondrial membrane to continue cardiolipin synthesis. Fourth, magnesium-dependent phosphatidate cytidylyltransferase catalyzes the conversion of PA into CDP-diacylglycerol. Fifth, CDP-diacylglycerol--glycerol-3-phosphate 3-phosphatidyltransferase synthesizes phosphatidylglycerophosphate (PGP). Sixth, phosphatidylglycerophosphatase and protein-tyrosine phosphatase dephosphorylates PGP to form phosphatidylglycerol (PG). Last, cardiolipin synthase catalyzes the synthesis of cardiolipin by transferring a phosphatidyl group from a second CDP-diacylglycerol to PG. It requires a divalent metal cation cofactor.

References
PMID 15057822, PMID 22673903, PMID 15489334, PMID 15632090